One subsystem of GCA_013393365.1 (dienerlab/2026_strain_course), a genome-scale metabolic model of an organism or community that the file does not name: 13 reactions and 6 genes.

reaction | equation | compartment | EC | gene rule | PMID
acetyl-CoA:phosphate acetyltransferase | Phosphate + Acetyl-CoA <-> CoA + Acetylphosphate | cytosol | 2.3.1.8 | AP022321_1_1748 | -
ATP:acetate phosphotransferase | ATP + Acetate <-> ADP + Acetylphosphate | cytosol | 2.7.2.1 | AP022321_1_582 | -
5,10-methylenetetrahydrofolate:NADP+ oxidoreductase | NADP + 5-10-Methylenetetrahydrofolate <-> NADPH + 5-10-Methenyltetrahydrofolate | cytosol | 1.5.1.5 | AP022321_1_1477 | -
5,10-Methenyltetrahydrofolate 5-hydrolase(decyclizing) | H2O + 5-10-Methenyltetrahydrofolate <-> H+ + 10-Formyltetrahydrofolate | cytosol | 3.5.4.9 | AP022321_1_1477 | -
ATP:propanoate phosphotransferase | ATP + Propionate <-> ADP + Propionyl phosphate | cytosol | 2.7.2.15, 2.7.2.1 | AP022321_1_582 | -
Guanine aminohydrolase | H2O + H+ + Guanine -> NH3 + XAN | cytosol | 3.5.4.3 | AP022321_1_1289 | -
pyruvate ferredoxin oxidoreductase | H+ + CO2 + Acetyl-CoA + 2 Reducedferredoxin <-> Pyruvate + CoA + 2 Oxidizedferredoxin | cytosol | 1.2.7.1 | - | -
2-iminopropanoate deaminase | H2O + 2-iminiopropanoate -> Pyruvate + NH3 | cytosol | 3.5.99.10 | - | -
L-serine ammonia-lyase | L-Serine -> Pyruvate + NH3 | cytosol | 4.3.1.19 | AP022321_1_1480 | -
L-Serine hydro-lyase (deaminating) | L-Serine <-> H2O + Dehydroalanine | cytosol | 4.3.1.17 | AP022321_1_1480 | -
2-Aminoacrylate aminohydrolase | H2O + Dehydroalanine -> Pyruvate + NH3 | cytosol | 4.3.1.17 | AP022321_1_1480 | -
5,10-Methylenetetrahydrofolate:glycine hydroxymethyltransferase | H2O + Glycine + 5-10-Methylenetetrahydrofolate <-> L-Serine + Tetrahydrofolate | cytosol | 2.1.2.1 | AP022321_1_731 | -
5,10-methylenetetrahydromethanopterin:glycine hydroxymethyltransferase | L-Serine + H4MPT -> H2O + Glycine + 5,10-Methylenetetrahydromethanopterin | cytosol | 2.1.2.1 | AP022321_1_731 | - Closed in the default model.

Subsystem: purine nucleobases degradation II (anaerobic)